One subsystem of unknown_taxon_SEED_model (freiburgermsu/CommScores), a genome-scale metabolic model of an organism or community that the file does not name: 74 reactions and 82 genes.
The model file names no subsystems; reactions are grouped by the subsystem or pathway that their identifiers have in BiGG, VMH, KEGG or MetaCyc, so a group may be only a fragment of its pathway.

1. ATP:CMP phosphotransferase, EC 2.7.4.14, 2.7.4.25
   ATP + CMP + H+ ⇌ ADP + CDP  (cytosol)
   Genes: PAl_S11_assembly.RAST.CDS.520 or PAl_S11_assembly.RAST.CDS.520_mRNA

2. CDP phosphohydrolase, EC 3.6.1.5, 3.6.1.6
   H2O + CDP → Phosphate + CMP + 2 H+  (cytosol)
   Genes: PAl_S11_assembly.RAST.CDS.4466 or PAl_S11_assembly.RAST.CDS.4466_mRNA

3. 2'-Deoxycytidine diphosphate:oxidized-thioredoxin 2'-oxidoreductase, EC 1.17.4.1
   CDP + trdrd → H2O + dCDP + trdox  (cytosol)
   Genes: ((PAl_S11_assembly.RAST.CDS.1367 or PAl_S11_assembly.RAST.CDS.1367_mRNA) and (PAl_S11_assembly.RAST.CDS.1368 or PAl_S11_assembly.RAST.CDS.1368_mRNA)) or ((PAl_S11_assembly.RAST.CDS.3689 or PAl_S11_assembly.RAST.CDS.3689_mRNA) and (PAl_S11_assembly.RAST.CDS.3688 or PAl_S11_assembly.RAST.CDS.3688_mRNA)) or (PAl_S11_assembly.RAST.CDS.3690 or PAl_S11_assembly.RAST.CDS.3690_mRNA)

4. ATP dCDP phosphotransferase, EC 2.7.4.6
   ATP + dCDP ⇌ ADP + dCTP  (cytosol)
   Genes: PAl_S11_assembly.RAST.CDS.3820 or PAl_S11_assembly.RAST.CDS.3820_mRNA

5. dCTP:cytidine 5'-phosphotransferase, EC 2.7.1.48
   dCTP + Cytidine ⇌ CMP + H+ + dCDP  (cytosol)
   Genes: PAl_S11_assembly.RAST.CDS.1261 or PAl_S11_assembly.RAST.CDS.1261_mRNA

6. ATP dCMP phosphotransferase, EC 2.7.4.14, 2.7.4.25
   ATP + H+ + dCMP ⇌ ADP + dCDP  (cytosol)
   Genes: PAl_S11_assembly.RAST.CDS.520 or PAl_S11_assembly.RAST.CDS.520_mRNA

7. dCTP:uridine 5'-phosphotransferase, EC 2.7.1.48
   Uridine + dCTP ⇌ H+ + UMP + dCDP  (cytosol)
   Genes: PAl_S11_assembly.RAST.CDS.1261 or PAl_S11_assembly.RAST.CDS.1261_mRNA

8. dATP:uridine 5'-phosphotransferase, EC 2.7.1.48
   dATP + Uridine ⇌ H+ + UMP + dADP  (cytosol)
   Genes: PAl_S11_assembly.RAST.CDS.1261 or PAl_S11_assembly.RAST.CDS.1261_mRNA

9. Uridine 5'-monophosphate phosphohydrolase, EC 3.1.3.5
   H2O + UMP → Phosphate + Uridine  (cytosol)
   Genes: PAl_S11_assembly.RAST.CDS.167 or PAl_S11_assembly.RAST.CDS.3390 or (PAl_S11_assembly.RAST.CDS.3390 or PAl_S11_assembly.RAST.CDS.4108 or PAl_S11_assembly.RAST.CDS.4108_mRNA)

10. dTTP:uridine 5'-phosphotransferase, EC 2.7.1.48
   Uridine + TTP → H+ + UMP + dTDP  (cytosol)
   Genes: PAl_S11_assembly.RAST.CDS.1261 or PAl_S11_assembly.RAST.CDS.1261_mRNA

11. dGTP:uridine 5'-phosphotransferase, EC 2.7.1.48
   dGTP + Uridine ⇌ H+ + UMP + dGDP  (cytosol)
   Genes: PAl_S11_assembly.RAST.CDS.1261 or PAl_S11_assembly.RAST.CDS.1261_mRNA

12. ATP UMP phosphotransferase, EC 2.7.4.14, 2.7.4.22, 2.7.4.4
   ATP + H+ + UMP ⇌ ADP + UDP  (cytosol)
   Genes: PAl_S11_assembly.RAST.CDS.4262

13. dUTP:uridine 5'-phosphotransferase, EC 2.7.1.48
   Uridine + dUTP ⇌ H+ + UMP + dUDP  (cytosol)
   Genes: PAl_S11_assembly.RAST.CDS.1261 or PAl_S11_assembly.RAST.CDS.1261_mRNA

14. ITP:uridine 5'-phosphotransferase, EC 2.7.1.48
   ITP + Uridine ⇌ H+ + IDP + UMP  (cytosol)
   Genes: PAl_S11_assembly.RAST.CDS.1261 or PAl_S11_assembly.RAST.CDS.1261_mRNA

15. ITP:cytidine 5'-phosphotransferase, EC 2.7.1.48
   ITP + Cytidine ⇌ CMP + H+ + IDP  (cytosol)
   Genes: PAl_S11_assembly.RAST.CDS.1261 or PAl_S11_assembly.RAST.CDS.1261_mRNA

16. dUTP:cytidine 5'-phosphotransferase, EC 2.7.1.48
   dUTP + Cytidine ⇌ CMP + H+ + dUDP  (cytosol)
   Genes: PAl_S11_assembly.RAST.CDS.1261 or PAl_S11_assembly.RAST.CDS.1261_mRNA

17. ATP dUDP phosphotransferase, EC 2.7.4.6
   ATP + dUDP ⇌ ADP + dUTP  (cytosol)
   Genes: PAl_S11_assembly.RAST.CDS.3820 or PAl_S11_assembly.RAST.CDS.3820_mRNA

18. dUTP nucleotidohydrolase, EC 3.6.1.19, 3.6.1.23
   H2O + dUTP → PPi + 2 H+ + dUMP  (cytosol)
   Genes: PAl_S11_assembly.RAST.CDS.4490 or PAl_S11_assembly.RAST.CDS.4490_mRNA

19. ATP dUMP phosphotransferase, EC 2.7.4.4, 2.7.4.9
   ATP + H+ + dUMP ⇌ ADP + dUDP  (cytosol)
   Genes: PAl_S11_assembly.RAST.CDS.3506 or PAl_S11_assembly.RAST.CDS.3506_mRNA

20. 2 Deoxyuridine 5 monophosphate phosphohydrolase, EC 3.1.3.5
   H2O + dUMP → Phosphate + Deoxyuridine  (cytosol)
   Genes: PAl_S11_assembly.RAST.CDS.167 or PAl_S11_assembly.RAST.CDS.3390 or (PAl_S11_assembly.RAST.CDS.3390 or PAl_S11_assembly.RAST.CDS.4108 or PAl_S11_assembly.RAST.CDS.4108_mRNA)

21. ATP:deoxyuridine 5'-phosphotransferase, EC 2.7.1.21
   ATP + Deoxyuridine → ADP + H+ + dUMP  (cytosol)
   Genes: PAl_S11_assembly.RAST.CDS.888 or PAl_S11_assembly.RAST.CDS.888_mRNA

22. 5,10-Methylenetetrahydrofolate:dUMP C-methyltransferase, EC 2.1.1.45
   5-10-Methylenetetrahydrofolate + dUMP → dTMP + Dihydrofolate  (cytosol)
   Genes: PAl_S11_assembly.RAST.CDS.3319 or PAl_S11_assembly.RAST.CDS.3319_mRNA

23. Thymidylate 5'-phosphohydrolase, EC 3.1.3.35, 3.1.3.5
   H2O + dTMP → Phosphate + Thymidine  (cytosol)
   Genes: PAl_S11_assembly.RAST.CDS.167 or PAl_S11_assembly.RAST.CDS.3390 or (PAl_S11_assembly.RAST.CDS.3390 or PAl_S11_assembly.RAST.CDS.4108 or PAl_S11_assembly.RAST.CDS.4108_mRNA)

24. thymidine phosphate deoxy alpha D ribosyltransferase, EC 2.4.2.2, 2.4.2.4
   Phosphate + Thymidine ⇌ Thymine + deoxyribose-1-phosphate  (cytosol)
   Genes: PAl_S11_assembly.RAST.CDS.2626 or PAl_S11_assembly.RAST.CDS.2626_mRNA

25. deoxyuridine:orthophosphate 2-deoxy-D-ribosyltransferase, EC 2.4.2.1, 2.4.2.23, 2.4.2.3
   Phosphate + Deoxyuridine ⇌ Uracil + deoxyribose-1-phosphate  (cytosol)
   Genes: PAl_S11_assembly.RAST.CDS.2624 or PAl_S11_assembly.RAST.CDS.2624_mRNA

26. UMP diphosphate phospho alpha D ribosyltransferase, EC 2.4.2.9
   Uracil + PRPP → PPi + H+ + UMP  (cytosol)
   Genes: PAl_S11_assembly.RAST.CDS.4115 or PAl_S11_assembly.RAST.CDS.4115_mRNA

27. Uridine phosphate alpha D ribosyltransferase, EC 2.4.2.2, 2.4.2.3
   Phosphate + Uridine ⇌ Uracil + Ribose 1-phosphate  (cytosol)
   Genes: PAl_S11_assembly.RAST.CDS.4641 or PAl_S11_assembly.RAST.CDS.4641_mRNA

28. uracil FMNH2 oxygen oxidoreductase uracil hydroxylating ring opening, EC 1.14.99.46
   O2 + Uracil + FMNH2 → FMN + (2Z)-3-(carbamoylamino)prop-2-eneperoxoic acid  (cytosol)
   Genes: PAl_S11_assembly.RAST.CDS.3165 or PAl_S11_assembly.RAST.CDS.3165_mRNA

29. (Z)-3-ureidoacrylate-peracid amidohydrolase, EC 3.5.1.-, 3.5.1.110
   H2O + (2Z)-3-(carbamoylamino)prop-2-eneperoxoic acid ⇌ H+ + Carbamate + (2Z)-3-aminoprop-2-eneperoxoic acid  (cytosol)
   Genes: PAl_S11_assembly.RAST.CDS.3164 or PAl_S11_assembly.RAST.CDS.3164_mRNA

30. ATP:thymidine 5'-phosphotransferase, EC 2.7.1.21
   ATP + Thymidine → ADP + H+ + dTMP  (cytosol)
   Genes: PAl_S11_assembly.RAST.CDS.888 or PAl_S11_assembly.RAST.CDS.888_mRNA

31. ATP:dTMP phosphotransferase, EC 2.7.4.12, 2.7.4.13, 2.7.4.9
   ATP + H+ + dTMP ⇌ ADP + dTDP  (cytosol)
   Genes: PAl_S11_assembly.RAST.CDS.3506 or PAl_S11_assembly.RAST.CDS.3506_mRNA

32. ATP dTDP phosphotransferase, EC 2.7.4.6
   ATP + dTDP ⇌ ADP + TTP  (cytosol)
   Genes: PAl_S11_assembly.RAST.CDS.3820 or PAl_S11_assembly.RAST.CDS.3820_mRNA

33. dTTP:cytidine 5'-phosphotransferase, EC 2.7.1.48
   TTP + Cytidine → CMP + H+ + dTDP  (cytosol)
   Genes: PAl_S11_assembly.RAST.CDS.1261 or PAl_S11_assembly.RAST.CDS.1261_mRNA

34. dGTP:cytidine 5'-phosphotransferase, EC 2.7.1.48
   dGTP + Cytidine ⇌ CMP + H+ + dGDP  (cytosol)
   Genes: PAl_S11_assembly.RAST.CDS.1261 or PAl_S11_assembly.RAST.CDS.1261_mRNA

35. UTP:uridine 5'-phosphotransferase, EC 2.7.1.48
   UTP + Uridine → UDP + H+ + UMP  (cytosol)
   Genes: PAl_S11_assembly.RAST.CDS.1261 or PAl_S11_assembly.RAST.CDS.1261_mRNA

36. GTP:uridine 5'-phosphotransferase, EC 2.7.1.48
   GTP + Uridine → GDP + H+ + UMP  (cytosol)
   Genes: PAl_S11_assembly.RAST.CDS.1261 or PAl_S11_assembly.RAST.CDS.1261_mRNA

37. ATP:uridine 5'-phosphotransferase, EC 2.7.1.48
   ATP + Uridine → ADP + H+ + UMP  (cytosol)
   Genes: PAl_S11_assembly.RAST.CDS.1261 or PAl_S11_assembly.RAST.CDS.1261_mRNA

38. dATP:cytidine 5'-phosphotransferase, EC 2.7.1.48
   dATP + Cytidine ⇌ CMP + H+ + dADP  (cytosol)
   Genes: PAl_S11_assembly.RAST.CDS.1261 or PAl_S11_assembly.RAST.CDS.1261_mRNA

39. dCTP aminohydrolase, EC 3.5.4.13
   H2O + H+ + dCTP → NH3 + dUTP  (cytosol)
   Genes: PAl_S11_assembly.RAST.CDS.1260 or PAl_S11_assembly.RAST.CDS.1260_mRNA

40. ATP CDP phosphotransferase, EC 2.7.4.6
   ATP + CDP ⇌ ADP + CTP  (cytosol)
   Genes: PAl_S11_assembly.RAST.CDS.3820 or PAl_S11_assembly.RAST.CDS.3820_mRNA

41. 2 Deoxyuridine 5 triphosphate oxydized thioredoxin 2 oxidoreductase, EC 1.17.4.2
   CTP + trdrd → H2O + dCTP + trdox  (cytosol)
   Genes: PAl_S11_assembly.RAST.CDS.2038 or PAl_S11_assembly.RAST.CDS.2038_mRNA

42. CTP aminohydrolase, EC 3.5.4.13
   H2O + CTP + H+ → NH3 + UTP  (cytosol)
   Genes: PAl_S11_assembly.RAST.CDS.1260 or PAl_S11_assembly.RAST.CDS.1260_mRNA

43. Uridine triphosphate pyrophosphohydrolase, EC 3.6.1.19, 3.6.1.8
   H2O + UTP → PPi + 2 H+ + UMP  (cytosol)
   Genes: PAl_S11_assembly.RAST.CDS.3359 or PAl_S11_assembly.RAST.CDS.3359_mRNA

44. UTP L glutamine amido ligase ADP forming, EC 6.3.4.2
   H2O + ATP + L-Glutamine + UTP → ADP + Phosphate + L-Glutamate + CTP + 2 H+  (cytosol)
   Genes: PAl_S11_assembly.RAST.CDS.3361 or PAl_S11_assembly.RAST.CDS.3361_mRNA

45. CTP diphosphohydrolase diphosphate forming, EC 3.6.1.-, 3.6.1.65, 3.6.1.8
   H2O + CTP → PPi + CMP + 2 H+  (cytosol)
   Genes: PAl_S11_assembly.RAST.CDS.3359 or PAl_S11_assembly.RAST.CDS.3359_mRNA

46. 2 Deoxyuridine 5 triphosphate oxydized thioredoxin 2 oxidoreductase, EC 1.17.4.2
   UTP + trdrd → H2O + dUTP + trdox  (cytosol)
   Genes: PAl_S11_assembly.RAST.CDS.2038 or PAl_S11_assembly.RAST.CDS.2038_mRNA

47. UTP:ammonia ligase(ADP-forming), EC 6.3.4.2
   ATP + NH3 + UTP → ADP + Phosphate + CTP + 2 H+  (cytosol)
   Genes: PAl_S11_assembly.RAST.CDS.3361 or PAl_S11_assembly.RAST.CDS.3361_mRNA

48. UTP:cytidine 5'-phosphotransferase, EC 2.7.1.48
   UTP + Cytidine → UDP + CMP + H+  (cytosol)
   Genes: PAl_S11_assembly.RAST.CDS.1261 or PAl_S11_assembly.RAST.CDS.1261_mRNA

49. ATP UDP phosphotransferase, EC 2.7.4.6
   ATP + UDP ⇌ ADP + UTP  (cytosol)
   Genes: PAl_S11_assembly.RAST.CDS.3820 or PAl_S11_assembly.RAST.CDS.3820_mRNA

50. ATP 2 deoxy 5 hydroxymethylcytidine 5 diphosphate phosphotransferase, EC 2.7.4.6
   ATP + 2'-Deoxy-5-hydroxymethylcytidine-5'-diphosphate → ADP + 2'-Deoxy-5-hydroxymethylcytidine-5'-triphosphate  (cytosol)
   Genes: PAl_S11_assembly.RAST.CDS.3820 or PAl_S11_assembly.RAST.CDS.3820_mRNA

51. 2'-Deoxycytidine 5'-monophosphate phosphohydrolase, EC 3.1.3.-, 3.1.3.5
   H2O + dCMP → Phosphate + Deoxycytidine  (cytosol)
   Genes: PAl_S11_assembly.RAST.CDS.167 or PAl_S11_assembly.RAST.CDS.3390 or (PAl_S11_assembly.RAST.CDS.3390 or PAl_S11_assembly.RAST.CDS.4108 or PAl_S11_assembly.RAST.CDS.4108_mRNA)

52. Deoxycytidine aminohydrolase, EC 3.5.4.14, 3.5.4.5
   H2O + H+ + Deoxycytidine → NH3 + Deoxyuridine  (cytosol)
   Genes: PAl_S11_assembly.RAST.CDS.1290 or PAl_S11_assembly.RAST.CDS.1290_mRNA

53. UDP glucose glucophosphohydrolase, EC 3.6.1.45, 3.6.1.8, 3.6.1.9
   H2O + UDP-glucose → 2 H+ + Glucose-1-phosphate + UMP  (cytosol)
   Genes: PAl_S11_assembly.RAST.CDS.167

54. Orotidine 5 phosphate diphosphate phospho alpha D ribosyl transferase, EC 2.4.2.10
   PRPP + Orotate → PPi + H+ + Orotidylic acid  (cytosol)
   Genes: PAl_S11_assembly.RAST.CDS.4492 or PAl_S11_assembly.RAST.CDS.4492_mRNA

55. orotidine 5 phosphate carboxy lyase UMP forming, EC 4.1.1.23
   H+ + Orotidylic acid → CO2 + UMP  (cytosol)
   Genes: PAl_S11_assembly.RAST.CDS.938 or PAl_S11_assembly.RAST.CDS.938_mRNA

56. (S)-Dihydroorotate amidohydrolase, EC 3.5.2.3
   H2O + S-Dihydroorotate ⇌ H+ + N-Carbamoyl-L-aspartate  (cytosol)
   Genes: PAl_S11_assembly.RAST.CDS.3471 or PAl_S11_assembly.RAST.CDS.3471_mRNA

57. 2',3'-Cyclic CMP 3'-nucleotidohydrolase, EC 3.1.4.16
   H2O + 2',3'-Cyclic CMP → H+ + 3'-CMP  (cytosol)
   Genes: PAl_S11_assembly.RAST.CDS.2885

58. Cytidine-5'-monophosphate phosphohydrolase, EC 3.1.3.5, 3.1.3.91
   H2O + CMP → Phosphate + Cytidine  (cytosol)
   Genes: PAl_S11_assembly.RAST.CDS.167 or PAl_S11_assembly.RAST.CDS.3390 or (PAl_S11_assembly.RAST.CDS.3390 or PAl_S11_assembly.RAST.CDS.4108 or PAl_S11_assembly.RAST.CDS.4108_mRNA)

59. GTP:cytidine 5'-phosphotransferase, EC 2.7.1.-, 2.7.1.48
   GTP + Cytidine → GDP + CMP + H+  (cytosol)
   Genes: PAl_S11_assembly.RAST.CDS.1261 or PAl_S11_assembly.RAST.CDS.1261_mRNA

60. ATP:cytidine 5'-phosphotransferase, EC 2.7.1.-, 2.7.1.213, 2.7.1.48
   ATP + Cytidine → ADP + CMP + H+  (cytosol)
   Genes: PAl_S11_assembly.RAST.CDS.1261 or PAl_S11_assembly.RAST.CDS.1261_mRNA

61. Cytidine aminohydrolase, EC 3.5.4.5
   H2O + H+ + Cytidine → NH3 + Uridine  (cytosol)
   Genes: PAl_S11_assembly.RAST.CDS.1290 or PAl_S11_assembly.RAST.CDS.1290_mRNA

62. 2',3'-Cyclic UMP 3'-nucleotidohydrolase, EC 3.1.4.16
   H2O + 2',3'-Cyclic UMP → H+ + 3'-UMP  (cytosol)
   Genes: PAl_S11_assembly.RAST.CDS.2885

63. 5-Methylcytosine aminohydrolase, EC 3.5.4.1
   H2O + H+ + 5-Methylcytosine → NH3 + Thymine  (cytosol)
   Genes: PAl_S11_assembly.RAST.CDS.4374 or PAl_S11_assembly.RAST.CDS.4374_mRNA

64. UDP phosphohydrolase, EC 3.6.1.5, 3.6.1.6
   H2O + UDP → Phosphate + 2 H+ + UMP  (cytosol)
   Genes: PAl_S11_assembly.RAST.CDS.4466 or PAl_S11_assembly.RAST.CDS.4466_mRNA

65. hydrogen carbonate L glutamine amido ligase ADP forming carbamate phosphorylating, EC 6.3.5.5
   H2O + 2 ATP + L-Glutamine + H2CO3 → 2 ADP + Phosphate + L-Glutamate + 2 H+ + Carbamoylphosphate  (cytosol)
   Genes: (PAl_S11_assembly.RAST.CDS.2555 or PAl_S11_assembly.RAST.CDS.2555_mRNA) and (PAl_S11_assembly.RAST.CDS.2554 or PAl_S11_assembly.RAST.CDS.2554_mRNA)

66. Carbamoyl-phosphate:L-aspartate carbamoyltransferase, EC 2.1.3.2
   L-Aspartate + Carbamoylphosphate → Phosphate + H+ + N-Carbamoyl-L-aspartate  (cytosol)
   Genes: (PAl_S11_assembly.RAST.CDS.2024 or PAl_S11_assembly.RAST.CDS.2024_mRNA) or (PAl_S11_assembly.RAST.CDS.2025 or PAl_S11_assembly.RAST.CDS.2025_mRNA)

67. Cytidine 5 monophosphate phosphoribohydrolase, EC 3.2.2.10
   H2O + CMP ⇌ ribose-5-phosphate + Cytosine  (cytosol)
   Genes: PAl_S11_assembly.RAST.CDS.3343 or PAl_S11_assembly.RAST.CDS.3343_mRNA

68. Cytosine aminohydrolase, EC 3.5.4.1
   H2O + H+ + Cytosine → NH3 + Uracil  (cytosol)
   Genes: PAl_S11_assembly.RAST.CDS.4374 or PAl_S11_assembly.RAST.CDS.4374_mRNA

69. 2 Deoxyuridine 5 diphosphate oxidized thioredoxin 2 oxidoreductase, EC 1.17.4.1
   UDP + trdrd → H2O + dUDP + trdox  (cytosol)
   Genes: ((PAl_S11_assembly.RAST.CDS.1367 or PAl_S11_assembly.RAST.CDS.1367_mRNA) and (PAl_S11_assembly.RAST.CDS.1368 or PAl_S11_assembly.RAST.CDS.1368_mRNA)) or ((PAl_S11_assembly.RAST.CDS.3689 or PAl_S11_assembly.RAST.CDS.3689_mRNA) and (PAl_S11_assembly.RAST.CDS.3688 or PAl_S11_assembly.RAST.CDS.3688_mRNA)) or (PAl_S11_assembly.RAST.CDS.3690 or PAl_S11_assembly.RAST.CDS.3690_mRNA)

70. NADPH oxidized thioredoxin oxidoreductase, EC 1.6.4.5, 1.8.1.9
   NADP + trdrd → NADPH + H+ + trdox  (cytosol)
   Genes: PAl_S11_assembly.RAST.CDS.505 or PAl_S11_assembly.RAST.CDS.505_mRNA

71. Ureidoacrylate amidohydrolase, EC 3.5.1.110
   H2O + (2Z)-3-(carbamoylamino)prop-2-enoate → H+ + Carbamate + (2Z)-3-aminoprop-2-enoate  (cytosol)
   Genes: PAl_S11_assembly.RAST.CDS.3164 or PAl_S11_assembly.RAST.CDS.3164_mRNA

72. R09983, EC 3.5.1.-
   H2O + H+ + (2Z)-3-aminoprop-2-enoate ⇌ NH3 + 3-Oxopropanoate  (cytosol)
   Genes: PAl_S11_assembly.RAST.CDS.3162 or PAl_S11_assembly.RAST.CDS.3162_mRNA

73. 3 hydroxypropionate NADP plus oxidoreductase, EC 1.1.1.-, 1.1.1.298
   NADP + Hydracrylic acid ⇌ NADPH + H+ + 3-Oxopropanoate  (cytosol)
   Genes: PAl_S11_assembly.RAST.CDS.1038 and (PAl_S11_assembly.RAST.CDS.3161 or PAl_S11_assembly.RAST.CDS.3161_mRNA or PAl_S11_assembly.RAST.CDS.4083 or PAl_S11_assembly.RAST.CDS.4083_mRNA)

74. R09982
   (2Z)-3-aminoprop-2-enoate → (2Z)-3-aminoprop-2-eneperoxoic acid  (cytosol)
   Genes: PAl_S11_assembly.RAST.CDS.3163

Subsystem: Pyrimidine metabolism